Bile acid metabolism in Helicobacter pylori NQ1707
Subsystem of AGORA2 Helicobacter pylori NQ1707, a genome-scale metabolic model of Helicobacter pylori NQ1707, version 2.01. It holds 3 reactions and 1 gene.
Reactions are grouped by the subsystem they have in other AGORA2 strains.

1. 7alpha,12alpha-dihydroxy-3-oxochol-4-enoate hydro-lyase
   7alpha,12alpha-Dihydroxy-3-oxochol-4-enoate ⇌ Water + 12alpha-Hydroxy-3-oxochola-4,6-dienoate  (cytoplasm)
   Genes: WP_000955671.1

2. Glycodeoxycholate hydrolysis by bile salt hydrolase (EC 3.5.1.24), periplasmatic
   Glycodeoxycholic Acid + Water → deoxycholic acid + Glycine + proton  (periplasm)

3. Taurodeoxycholate hydrolysis by bile salt hydrolase (EC 3.5.1.24), periplasmatic
   Water + Taurodeoxycholic acid → deoxycholic acid + Taurine  (periplasm)